Cardiolipin Biosynthesis CL(16:1(9Z)/16:1(9Z)/18:1(9Z)/18:2(9Z,12Z)) (SMP0077746, PW078762)

Organism: Bos taurus
Category: Metabolic

Summary:
Cardiolipin (CL) is an important component of the inner mitochondrial membrane where it constitutes about 20% of the total lipid composition. It is essential for the optimal function of numerous enzymes that are involved in mitochondrial energy metabolism. (Wikipedia) Cardiolipin biosynthesis occurs mainly in the mitochondria, but there also exists an alternative synthesis route for CDP-diacylglycerol that takes place in the endoplasmic reticulum. This second route may supplement this pathway. All membrane-localized enzymes are coloured dark green in the image. First, dihydroxyacetone phosphate (or glycerone phosphate) from glycolysis is used by the cytosolic enzyme glycerol-3-phosphate dehydrogenase [NAD(+)] to synthesize sn-glycerol 3-phosphate. Second, the mitochondrial outer membrane enzyme glycerol-3-phosphate acyltransferase esterifies an acyl-group to the sn-1 position of sn-glycerol 3-phosphate to form 1-acyl-sn-glycerol 3-phosphate (lysophosphatidic acid or LPA). Third, the enzyme 1-acyl-sn-glycerol-3-phosphate acyltransferase converts LPA into phosphatidic acid (PA or 1,2-diacyl-sn-glycerol 3-phosphate) by esterifying an acyl-group to the sn-2 position of the glycerol backbone. PA is then transferred to the inner mitochondrial membrane to continue cardiolipin synthesis. Fourth, magnesium-dependent phosphatidate cytidylyltransferase catalyzes the conversion of PA into CDP-diacylglycerol. Fifth, CDP-diacylglycerol--glycerol-3-phosphate 3-phosphatidyltransferase synthesizes phosphatidylglycerophosphate (PGP). Sixth, phosphatidylglycerophosphatase and protein-tyrosine phosphatase dephosphorylates PGP to form phosphatidylglycerol (PG). Last, cardiolipin synthase catalyzes the synthesis of cardiolipin by transferring a phosphatidyl group from a second CDP-diacylglycerol to PG. It requires a divalent metal cation cofactor.

Reactions:
1. NADH + Dihydroxyacetone phosphate + Hydrogen Ion => NAD + Glycerol 3-phosphate; enzyme: Glycerol-3-phosphate dehydrogenase [NAD(+)], cytoplasmic (GPD1)
2. Palmitoleyl-CoA + Glycerol 3-phosphate => Coenzyme A + LPA(16:1(9Z)/0:0); enzyme: Dihydroxyacetone phosphate acyltransferase (GNPAT)
3. LPA(16:1(9Z)/0:0) + Palmitoleyl-CoA => Coenzyme A + PA(16:1(9Z)/16:1(9Z)); enzyme: 1-acyl-sn-glycerol-3-phosphate acyltransferase delta (AGPAT4)
4. Transport: PA(16:1(9Z)/16:1(9Z)) [Mitochondrial Outer Membrane] => PA(16:1(9Z)/16:1(9Z)) [Mitochondrial Inner Membrane]
5. Cytidine triphosphate + PA(16:1(9Z)/16:1(9Z)) => CDP-DG(16:1(9Z)/16:1(9Z)) + Pyrophosphate; enzyme: Phosphatidate cytidylyltransferase 2 (CDS2); EC 2.7.7.41
6. CDP-DG(16:1(9Z)/16:1(9Z)) + Glycerol 3-phosphate => Cytidine monophosphate + PGP(16:1(9Z)/16:1(9Z)); enzyme: CDP-diacylglycerol--glycerol-3-phosphate 3-phosphatidyltransferase, mitochondrial (PGS1); EC 2.7.8.5
7. PGP(16:1(9Z)/16:1(9Z)) + Water => PG(16:1(9Z)/16:1(9Z)) + Phosphate; enzyme: Protein tyrosine phosphatase, mitochondrial 1 (PTPMT1)
8. CDP-DG(18:1(9Z)/18:2(9Z,12Z)) + PG(16:1(9Z)/16:1(9Z)) => Cytidine monophosphate + CL(16:1(9Z)/16:1(9Z)/18:1(9Z)/18:2(9Z,12Z)); enzyme: CRLS1 protein (CRLS1)

Linked pathways:
Glycolysis via Dihydroxyacetone phosphate

Proteins:
Glycerol-3-phosphate dehydrogenase [NAD(+)], cytoplasmic (GPD1, Q5EA88); Phosphatidate cytidylyltransferase 2 (CDS2, A0JNC1); Dihydroxyacetone phosphate acyltransferase (GNPAT, A4IF87); CDP-diacylglycerol--glycerol-3-phosphate 3-phosphatidyltransferase, mitochondrial (PGS1, Q2KJ28); CRLS1 protein (CRLS1, A5PJS7); Protein tyrosine phosphatase, mitochondrial 1 (PTPMT1, Q2NKZ7); 1-acyl-sn-glycerol-3-phosphate acyltransferase delta (AGPAT4, Q5E9R2)

Metabolites:
CDP-DG(16:1(9Z)/16:1(9Z)); CDP-DG(18:1(9Z)/18:2(9Z,12Z)); CL(16:1(9Z)/16:1(9Z)/18:1(9Z)/18:2(9Z,12Z)); Coenzyme A; Cytidine monophosphate; Cytidine triphosphate; Dihydroxyacetone phosphate; Glycerol 3-phosphate; Hydrogen Ion; LPA(16:1(9Z)/0:0); NAD; NADH; PA(16:1(9Z)/16:1(9Z)); PG(16:1(9Z)/16:1(9Z)); PGP(16:1(9Z)/16:1(9Z)); Palmitoleyl-CoA; Phosphate; Pyrophosphate; Water